Path2Models BMID000000141566: Lysine biosynthesis
Organism: Mycobacterium tuberculosis RGTB327
12 reactions and 10 genes.
The model assigns no subsystems; reactions are grouped by the KEGG pathway of their KEGG reaction, so a group may be only a fragment of its pathway. Arrows are two-way because the pipeline did not curate directions.

1. ATP:L-aspartate 4-phosphotransferase (MNXR861_i), EC 2.7.2.4
   ATP + L-aspartate(1-) ⇌ 4-phosphonato-L-aspartic acid(2-) + ADP  (intracellular)
   Genes: MRGA327_22845

2. L-Aspartate-4-semialdehyde:NADP+ oxidoreductase (phosphorylating) (MNXR832_i), EC 1.2.1.11
   H(+) + 4-phosphonato-L-aspartic acid(2-) + NADPH ⇌ L-aspartate 4-semialdehyde + NADP(+) + phosphate  (intracellular)
   Genes: MRGA327_22840

3. L-Homoserine:NAD+ oxidoreductase (MNXR3044_i), EC 1.1.1.3
   H(+) + NADH(2-) + L-aspartate 4-semialdehyde ⇌ L-homoserine zwitterion + NAD(+)  (intracellular)
   Genes: MRGA327_08110

4. L-homoserine:NADP+ oxidoreductase (MNXR3045_i), EC 1.1.1.3
   H(+) + L-aspartate 4-semialdehyde + NADPH ⇌ L-homoserine zwitterion + NADP(+)  (intracellular)
   Genes: MRGA327_08110

5. 2,3,4,5-Tetrahydrodipicolinate:NADP+ oxidoreductase (MNXR1556_i), EC 1.3.1.26
   H(+) + NADPH + (S)-2,3-dihydrodipicolinate ⇌ (S)-2,3,4,5-tetrahydrodipicolinate(2-) + NADP(+)  (intracellular)
   Genes: MRGA327_16995

6. 2,3,4,5-Tetrahydrodipicolinate:NAD+ oxidoreductase (MNXR15595_i), EC 1.3.1.26
   H(+) + NADH(2-) + (S)-2,3-dihydrodipicolinate ⇌ (S)-2,3,4,5-tetrahydrodipicolinate(2-) + NAD(+)  (intracellular)
   Genes: MRGA327_16995

7. Succinyl-CoA:2,3,4,5-tetrahydropyridine-2,6-dicarboxylate N-succinyltransferase (MNXR5036_i), EC 2.3.1.117
   H2O + (S)-2,3,4,5-tetrahydrodipicolinate(2-) + succinyl-CoA(5-) ⇌ CoA + L-2-succinylamino-6-oxoheptanedioate(3-)  (intracellular)
   Genes: MRGA327_07565

8. N-Succinyl-L-2,6-diaminoheptanedioate:2-oxoglutarate amino-transferase (MNXR32377_i), EC 2.6.1.17
   L-2-succinylamino-6-oxoheptanedioate(3-) + L-glutamate ⇌ N-(3-carboxylatopropionyl)-LL-2,6-diaminopimelate(2-) + 2-oxoglutarate  (intracellular)
   Genes: MRGA327_05385

9. N-Succinyl-LL-2,6-diaminoheptanedioate amidohydrolase (MNXR4792_i), EC 3.5.1.18
   succinate(2-) + (2S,6S)-2,6-diaminopimelic acid dizwitterion ⇌ N-(3-carboxylatopropionyl)-LL-2,6-diaminopimelate(2-) + H2O  (intracellular)
   Genes: MRGA327_07570

10. L-aspartate-4-semialdehyde hydro-lyase [adding pyruvate and cyclizing; (2S,4S)-4-hydroxy-2,3,4,5-tetrahydrodipicolinate-forming] (MNXR61396_i), EC 4.3.3.-, 4.3.3.7
   pyruvate + L-aspartate 4-semialdehyde ⇌ H(+) + H2O + (4S)-4-hydroxy-2,3,4,5-tetrahydro-(2S)-dipicolinate  (intracellular)
   Genes: MRGA327_16885

11. LL-2,6-Diaminoheptanedioate 2-epimerase (MNXR1432_i), EC 5.1.1.7
   (2S,6S)-2,6-diaminopimelic acid dizwitterion ⇌ meso-2,6-diaminopimelic acid dizwitterion  (intracellular)
   Genes: MRGA327_16710

12. UDP-N-acetylmuramoyl-L-alanyl-D-glutamate:(L)-meso-2,6-diaminoheptanedioate gamma-ligase (ADP-forming) (MNXR5186_i), EC 6.3.2.13
   H(+) + UDP-N-acetylmuramoyl-L-alanyl-D-gamma-glutamyl-meso-2,6-diaminoheptanedioate(4-) + ADP + phosphate ⇌ ATP + meso-2,6-diaminopimelic acid dizwitterion + UDP-N-acetylmuramoyl-L-alanyl-D-glutamate(4-)  (intracellular)
   Genes: MRGA327_13320